Purine metabolism in Acinetobacter baumannii strain 470.3362
Subsystem of iCN718 strain model 470.3362, a genome-scale metabolic model of Acinetobacter baumannii strain 470.3362. It holds 41 reactions and 28 genes.

1. 5'-nucleotidase (AMP) (NTD7), EC 3.1.3.5
   AMP C10H12N5O7P + H2O => Adenosine + Phosphate  (cytosol)
   Genes: ABAYE1047 or ABAYE1886

2. Adenosine deaminase (ADA), EC 3.5.4.4
   Adenosine + H2O + H+ => Inosine + Ammonium  (cytosol)
   Genes: ABAYE2601 or ABAYE3101

3. 5'-nucleotidase (dAMP) (NTD6), EC 3.1.3.5, 3.1.3.89
   DAMP C10H12N5O6P + H2O <=> Deoxyadenosine + Phosphate  (cytosol)
   Genes: ABAYE1047 or ABAYE1886

4. Deoxyadenosine deaminase (DADA), EC 3.5.4.4
   Deoxyadenosine + H2O + H+ <=> Deoxyinosine + Ammonium  (cytosol)
   Genes: ABAYE2601 or ABAYE3101

5. Nucleoside diphosphate kinase  ATPIDP (NDPK9), EC 2.7.4.6
   ATP C10H12N5O13P3 + IDP C10H11N4O11P2 <=> ADP C10H12N5O10P2 + ITP C10H11N4O14P3  (cytosol)
   Genes: ABAYE3267

6. Nucleoside triphosphate pyrophosphorylase (itp) (NTPP9), EC 3.6.1.-, 3.6.1.8, 3.6.1.9
   H2O + ITP C10H11N4O14P3 => H+ + IMP + Diphosphate  (cytosol)
   Genes: ABAYE3179

7. 5'-nucleotidase (IMP) (NTD11), EC 3.1.3.5, 3.1.3.99
   H2O + IMP => Inosine + Phosphate  (cytosol)
   Genes: ABAYE1047 or ABAYE1886

8. Nucleoside-diphosphate kinase (ATP dIDP) (NDPK10), EC 2.7.4.6
   ATP C10H12N5O13P3 + DIDP; 2'-deoxyinosine-5'-diphosphate(3-) <=> ADP C10H12N5O10P2 + DITP(4-)  (cytosol)
   Genes: ABAYE3267

9. Nucleoside triphosphate pyrophosphorylase (ditp) (NTPP10), EC 3.6.1.-, 3.6.1.66
   DITP(4-) + H2O => DIMP C10H12N4O7P + H+ + Diphosphate  (cytosol)
   Genes: ABAYE3179

10. GTP diphosphokinase (GTPDPK), EC 2.7.6.5
   ATP C10H12N5O13P3 + GTP C10H12N5O14P3 => AMP C10H12N5O7P + Guanosine 3'-diphosphate 5'-triphosphate + H+  (cytosol)
   Genes: ABAYE3181

11. Guanosine-3',5'-bis(diphosphate) 3'-diphosphatase (PPGPPDP), EC 3.1.7.2
   H2O + Guanosine 3',5'-bis(diphosphate) <=> GDP C10H12N5O11P2 + Diphosphate  (cytosol)
   Genes: ABAYE0310

12. Adenylate kinase (ADK1), EC 2.7.4.3
   AMP C10H12N5O7P + ATP C10H12N5O13P3 <=> 2 ADP C10H12N5O10P2  (cytosol)
   Genes: ABAYE2767

13. Ribonucleoside-diphosphate reductase (ADP) (RNDR1), EC 1.17.4.1
   ADP C10H12N5O10P2 + Reduced thioredoxin => DADP C10H12N5O9P2 + H2O + Oxidized thioredoxin  (cytosol)
   Genes: ABAYE3065 and ABAYE3067

14. Nucleoside-diphosphate kinase (ATP:dADP) (NDPK8), EC 2.7.4.6
   ATP C10H12N5O13P3 + DADP C10H12N5O9P2 <=> ADP C10H12N5O10P2 + DATP C10H12N5O12P3  (cytosol)
   Genes: ABAYE3267

15. Guanylate kinase  GMPdATP (GK2), EC 2.7.4.8
   DATP C10H12N5O12P3 + GMP C10H12N5O8P <=> DADP C10H12N5O9P2 + GDP C10H12N5O11P2  (cytosol)
   Genes: ABAYE0312

16. Deoxyadenylate kinase (DADK), EC 2.7.4.11, 2.7.4.13, 2.7.4.3
   ATP C10H12N5O13P3 + DAMP C10H12N5O6P <=> ADP C10H12N5O10P2 + DADP C10H12N5O9P2  (cytosol)
   Genes: ABAYE2767

17. Nucleoside-diphosphate kinase (ATP:GDP) (NDPK1), EC 2.7.4.6
   ATP C10H12N5O13P3 + GDP C10H12N5O11P2 <=> ADP C10H12N5O10P2 + GTP C10H12N5O14P3  (cytosol)
   Genes: ABAYE3267

18. Ribonucleoside-diphosphate reductase (GDP) (RNDR2), EC 1.17.4.1
   GDP C10H12N5O11P2 + Reduced thioredoxin => DGDP C10H12N5O10P2 + H2O + Oxidized thioredoxin  (cytosol)
   Genes: ABAYE3065 and ABAYE3067

19. Deoxyguanylate kinase (dGMP:ATP) (DGK1), EC 2.7.4.12, 2.7.4.13, 2.7.4.8
   ATP C10H12N5O13P3 + DGMP C10H12N5O7P <=> ADP C10H12N5O10P2 + DGDP C10H12N5O10P2  (cytosol)
   Genes: ABAYE0312

20. Nucleoside-diphosphate kinase (ATP:dGDP) (NDPK5), EC 2.7.4.6
   ATP C10H12N5O13P3 + DGDP C10H12N5O10P2 <=> ADP C10H12N5O10P2 + DGTP C10H12N5O13P3  (cytosol)
   Genes: ABAYE3267

21. Nucleoside triphosphate tripolyhydrolase (NTPTP1), EC 3.1.5.1
   DGTP C10H12N5O13P3 + H2O => Deoxyguanosine + Inorganic triphosphate  (cytosol)
   Genes: ABAYE0911

22. 5'-nucleotidase (dGMP) (NTD8), EC 3.1.3.5, 3.1.3.89
   DGMP C10H12N5O7P + H2O <=> Deoxyguanosine + Phosphate  (cytosol)
   Genes: ABAYE1047 or ABAYE1886

23. Nucleoside triphosphate pyrophosphorylase (dgtp) (NTPP1), EC 3.6.1.-, 3.6.1.19, 3.6.1.9
   DGTP C10H12N5O13P3 + H2O => DGMP C10H12N5O7P + H+ + Diphosphate  (cytosol)
   Genes: ABAYE3179

24. ADPribose diphosphatase (ADPRDP), EC 3.6.1.13
   ADPribose C15H21N5O14P2 + H2O => AMP C10H12N5O7P + 2 H+ + Alpha-D-Ribose 5-phosphate  (cytosol)
   Genes: ABAYE3519

25. Phosphoribosylpyrophosphate synthetase (PRPPS), EC 2.7.6.1
   ATP C10H12N5O13P3 + Alpha-D-Ribose 5-phosphate <=> AMP C10H12N5O7P + H+ + 5-Phospho-alpha-D-ribose 1-diphosphate  (cytosol)
   Genes: ABAYE1789 or ABAYE2981

26. Hypoxanthine phosphoribosyltransferase (Hypoxanthine) (HXPRT), EC 2.4.2.8
   Hypoxanthine + 5-Phospho-alpha-D-ribose 1-diphosphate => IMP + Diphosphate  (cytosol)
   Genes: ABAYE3887

27. Xanthine phosphoribosyltransferase (XPPT), EC 2.4.2.22, 2.4.2.8
   5-Phospho-alpha-D-ribose 1-diphosphate + Xanthine => Diphosphate + Xanthosine 5'-phosphate  (cytosol)
   Genes: ABAYE3887

28. 5'-nucleotidase (XMP) (NTD10), EC 3.1.3.5
   H2O + Xanthosine 5'-phosphate => Phosphate + Xanthosine  (cytosol)
   Genes: ABAYE1047 or ABAYE1886

29. Adenine phosphoribosyltransferase (ADPT), EC 2.4.2.7, 2.4.2.8
   Adenine + 5-Phospho-alpha-D-ribose 1-diphosphate <=> AMP C10H12N5O7P + Diphosphate  (cytosol)
   Genes: ABAYE3887

30. Ap4A hydrolase (AP4AH), EC 3.6.1.41
   P1,P4-Bis(5'-adenosyl) tetraphosphate + H2O => 2 ADP C10H12N5O10P2 + 2 H+  (cytosol)
   Genes: ABAYE0491

31. Hypoxanthine dehydrogenase (HXAND), EC 1.17.1.4
   H2O + Hypoxanthine + Nicotinamide adenine dinucleotide <=> H+ + Nicotinamide adenine dinucleotide - reduced + Xanthine  (cytosol)
   Genes: ABAYE1114 and ABAYE1115

32. Xanthine dehydrogenase (XAND), EC 1.17.1.4
   H2O + Nicotinamide adenine dinucleotide + Xanthine <=> H+ + Nicotinamide adenine dinucleotide - reduced + Urate C5H4N4O3  (cytosol)
   Genes: ABAYE1114 and ABAYE1115

33. Guanine deaminase (GUAD), EC 3.5.4.3
   Guanine + H2O + H+ <=> Ammonium + Xanthine  (cytosol)
   Genes: ABAYE2396 or ABAYE3885

34. Polyphosphate phosphohydrolase (PPPPH)
   Guanosine 3,5-bis(diphosphate) + H+ + Phosphate => Guanosine 3'-diphosphate 5'-triphosphate + H2O  (cytosol)
   Genes: ABAYE3154

35. Nucleoside triphosphate pyrophosphorylase (gtp) (NTPP2), EC 3.6.1.-, 3.6.1.8, 3.6.1.9
   GTP C10H12N5O14P3 + H2O => GMP C10H12N5O8P + H+ + Diphosphate  (cytosol)
   Genes: ABAYE3179

36. 5'-nucleotidase (GMP) (NTD9), EC 3.1.3.5
   GMP C10H12N5O8P + H2O => Guanosine + Phosphate  (cytosol)
   Genes: ABAYE1047 or ABAYE1886

37. Nucleoside triphosphate pyrophosphorylase (xtp) (NTPP11), EC 3.6.1.-, 3.6.1.66
   H2O + XTP => H+ + Diphosphate + Xanthosine 5'-phosphate  (cytosol)
   Genes: ABAYE3179

38. Phosphoribosylaminoimidazole carboxylase (AIRCr), EC 4.1.1.21
   5-amino-1-(5-phospho-D-ribosyl)imidazole + CO2 <=> 5-amino-1-(5-phospho-D-ribosyl)imidazole-4-carboxylate + H+  (cytosol)
   Genes: ABAYE1027

39. ATPB
   ATP C10H12N5O13P3 => ADP C10H12N5O10P2 + Phosphate  (cytosol)
   Genes: ABAYE3296

40. ATAH_1
   Allantoate + H2O + H+ <=> (-)-Ureidoglycolate + Urea CH4N2O  (cytosol)
   Genes: ABAYE2292 or ABAYE2344

41. Ureidoglycolate hydrolase (UGLYCH), EC 3.5.1.116, 3.5.3.19
   H2O + 2 H+ + (-)-Ureidoglycolate => CO2 + Glyoxylate + 2 Ammonium  (cytosol)
   Genes: ABAYE0127

Genes: ABAYE1789, ABAYE2981, ABAYE2601, ABAYE3101, ABAYE1047, ABAYE1886, ABAYE0312, ABAYE3267, ABAYE3887, ABAYE0911, ABAYE3181, ABAYE0310, ABAYE2767, ABAYE3065, ABAYE3067, ABAYE3519, ABAYE0491, ABAYE1114, ABAYE1115, ABAYE0127, ABAYE2396, ABAYE3885, ABAYE3154, ABAYE3179, ABAYE1027, ABAYE3296, ABAYE2292, ABAYE2344